Pathway: Inositol phosphate metabolism - Escherichia coli K-12 C3026
KEGG pathway ecoc00562
Organism: Escherichia coli K-12 C3026 (Prokaryotes > Bacteria > Enterobacteria > Escherichia)
Projected from a reference pathway through KEGG orthologs, so not all of it need apply to this organism.
Class: Metabolism > Carbohydrate metabolism

[Reactions]
- 1D-myo-Inositol 3-phosphate => myo-Inositol. 1D-myo-Inositol 3-phosphate + H2O <=> myo-Inositol + Orthophosphate (R01187, EC 3.1.3.25). Catalysed by myo-inositol-1(or 4)-monophosphatase: C3026_14035.
- Inositol 1-phosphate => myo-Inositol. Inositol 1-phosphate + H2O <=> myo-Inositol + Orthophosphate (R01185, EC 3.1.3.25). Catalysed by myo-inositol-1(or 4)-monophosphatase: C3026_14035.
- Glycerone phosphate => D-Glyceraldehyde 3-phosphate. D-Glyceraldehyde 3-phosphate <=> Glycerone phosphate (R01015, EC 5.3.1.1). Catalysed by triosephosphate isomerase (TIM): C3026_21185.
- myo-Inositol 4-phosphate => myo-Inositol. myo-Inositol 4-phosphate + H2O <=> myo-Inositol + Orthophosphate (R01186, EC 3.1.3.25). Catalysed by myo-inositol-1(or 4)-monophosphatase: C3026_14035.
- Phytic acid => Inositol 1,2,3,5,6-pentakisphosphate. Phytic acid + H2O <=> Inositol 1,2,3,5,6-pentakisphosphate + Orthophosphate (R03372, EC 3.1.3.26). Catalysed by 4-phytase / acid phosphatase: C3026_05980.

[Compounds on the reference map, across all species]
Acetyl-CoA; D-Glucose 6-phosphate; Glycerone phosphate; D-Glyceraldehyde 3-phosphate; myo-Inositol; D-Glucuronate; 3-Oxopropanoate; D-Tagaturonate; 1,2-Diacyl-sn-glycerol; 2,4,6/3,5-Pentahydroxycyclohexanone; Inositol 1-phosphate; 1-Phosphatidyl-D-myo-inositol; Phytic acid; 1D-myo-Inositol 1,4-bisphosphate; 1D-myo-Inositol 1,3,4-trisphosphate; D-myo-Inositol 1,4,5-trisphosphate; 1D-myo-Inositol 1,3,4,5-tetrakisphosphate; 1-Phosphatidyl-1D-myo-inositol 4-phosphate; 1D-myo-Inositol 1,3,4,5,6-pentakisphosphate; myo-Inositol 4-phosphate; D-Bornesitol; L-Bornesitol; 1D-myo-Inositol 3-phosphate; D-myo-Inositol 1,3-bisphosphate; D-myo-Inositol 3,4-bisphosphate; 3D-3,5/4-Trihydroxycyclohexane-1,2-dione; 1D-myo-Inositol 1,3,4,6-tetrakisphosphate; 1D-myo-Inositol 3,4,5,6-tetrakisphosphate; 1-Phosphatidyl-1D-myo-inositol 3-phosphate; D-myo-Inositol 1,2,4,5,6-pentakisphosphate; Inositol 1,2,3,5,6-pentakisphosphate; 1-Phosphatidyl-D-myo-inositol 4,5-bisphosphate; Phosphatidylinositol-3,4,5-trisphosphate; scyllo-Inositol; 2-Deoxy-5-keto-D-gluconic acid; 2-Deoxy-5-keto-D-gluconic acid 6-phosphate; 1-Phosphatidyl-1D-myo-inositol 3,4-bisphosphate; 1D-myo-Inositol 1,4,5,6-tetrakisphosphate; 1-Phosphatidyl-1D-myo-inositol 3,5-bisphosphate; 1-Phosphatidyl-1D-myo-inositol 5-phosphate; 5-Deoxy-D-glucuronate; CDP-1L-myo-inositol; Bis(1L-myo-inositol)-3,1'-phosphate 1-phosphate; 1D-chiro-Inositol; 1-Keto-D-chiro-inositol; 3-Dehydro-scyllo-inosose; 5-Dehydro-L-gluconate

[Related pathways]
- Glycolysis / Gluconeogenesis; Citrate cycle (TCA cycle); Pentose and glucuronate interconversions; Glycerophospholipid metabolism
